One subsystem of Lactobacillus coryniformis subsp. coryniformis strain CRL 1001 (Tjmoutinho/Lactobacillus), a genome-scale metabolic model of Loigolactobacillus coryniformis: 9 reactions and 12 genes.
The model file names no subsystems; reactions are grouped by the subsystem or pathway that their identifiers have in BiGG, VMH, KEGG or MetaCyc, so a group may be only a fragment of its pathway.

- Phosphate + TRHL <=> D-Glucose + beta-D-Glucose 1-phosphate in the cytosol. alpha,alpha-Trehalose:orthophosphate beta-D-glucosyltransferase (EC 2.4.1.64), encoded by (115541_._4_._peg_._1811 or 115541_._4_._peg_._2812) and 115541_._4_._peg_._1811.
- Phosphate + Maltose <=> D-Glucose + beta-D-Glucose 1-phosphate in the cytosol. Maltose:phosphate 1-beta-D-glucosyltransferase (EC 2.4.1.8), encoded by (115541_._4_._peg_._1811 or 115541_._4_._peg_._2812) and 115541_._4_._peg_._1811.
- H2O + Amylotriose <=> D-Glucose + Maltose in the cytosol. Maltodextrin glucosidase (maltotriose) (EC 2.4.1.8, 3.2.1.20), encoded by 115541_._4_._peg_._2810 or 115541_._4_._peg_._2969.
- H2O + Maltose => 2 D-Glucose in the cytosol. maltose glucohydrolase (EC 3.2.1.20), encoded by (115541_._4_._peg_._2810 or 115541_._4_._peg_._2969) or (115541_._4_._peg_._2946 or 115541_._4_._peg_._2947).
- beta-D-Glucose 1-phosphate <=> beta-D-Glucose 6-phosphate in the cytosol. beta-D-Glucose 1-phosphate 1,6-phosphomutase (EC 5.4.2.6), encoded by 115541_._4_._peg_._1813 or 115541_._4_._peg_._1813.
- H2O + CELB => 2 beta-D-Glucose in the cytosol. cellobiose glucohydrolase (EC 3.2.1.21), encoded by 115541_._4_._peg_._977 or 115541_._4_._peg_._981 or 115541_._4_._peg_._982.
- H+ + Glucose-1-phosphate + 1,3-Bisphospho-D-glycerate <=> 3-Phosphoglycerate + alpha-D-glucose-1,6-biphosphate in the cytosol. 3-phospho-D-glyceroyl-phosphate:alpha-D-glucose-1-phosphate 6-phosphotransferase (EC 2.7.1.106), encoded by 115541_._4_._peg_._1335.
- H2O + 6-Phosphosucrose <=> D-glucose-6-phosphate + D-Fructose in the cytosol. Sucrose 6-phosphate fructohydrolase (EC 3.2.1.26), encoded by 115541_._4_._peg_._2975.
- H2O + CELB => 2 D-Glucose in the cytosol. cellobiose glucohydrolase (EC 3.2.1.21, 3.2.1.74), encoded by 115541_._4_._peg_._977 or 115541_._4_._peg_._981 or 115541_._4_._peg_._982.

Genes: 115541_._4_._peg_._2810, 115541_._4_._peg_._2969, 115541_._4_._peg_._2946, 115541_._4_._peg_._2947, 115541_._4_._peg_._1811, 115541_._4_._peg_._2812, 115541_._4_._peg_._977, 115541_._4_._peg_._981, 115541_._4_._peg_._982, 115541_._4_._peg_._1335, 115541_._4_._peg_._1813, 115541_._4_._peg_._2975

Subsystem: Starch and sucrose metabolism